AGORA2 Salmonella enterica subsp enterica serovar Newport str CVM 19593: ROS detoxification
Organism: Salmonella enterica subsp enterica serovar Newport str CVM 19593
3 reactions and 8 genes.

reaction | equation | compartment | EC | gene rule | PMID
Superoxide Dismutase | 2 proton + 2 superoxide → Hydrogen peroxide + O2 | cytosol | 1.15.1.1 | SEEN593_RS35685 or SEEN593_RS38230 or SEEN593_RS38190 or WP_000122632.1 | -
hydrogen peroxide reductase (thioredoxin) | Hydrogen peroxide + Reduced thioredoxin → 2 Water + Oxidized thioredoxin | cytosol | 1.11.1.7 | SEEN593_RS37020 | -
Hydrogen-Peroxide:Hydrogen-Peroxide Oxidoreductase Ec:1.11.1.6 | 2 Hydrogen peroxide → 2 Water + O2 | cytosol | 1.11.1.6 | (WP_000019102.1 or SEEN593_RS38765 or SEEN593_RS35940) or (SEEN593_RS35940 or SEEN593_RS38765 or WP_000019102.1) | -

Genes: SEEN593_RS35685, SEEN593_RS38230, SEEN593_RS38190, WP_000122632.1, SEEN593_RS37020, WP_000019102.1, SEEN593_RS38765, SEEN593_RS35940